Ubiquinone and other terpenoid-quinone biosynthesis in Klebsiella pneumoniae pneumoniae MGH78578
Subsystem of AGORA2 Klebsiella pneumoniae pneumoniae MGH78578, a genome-scale metabolic model of Klebsiella pneumoniae pneumoniae MGH78578, version 2.01. It holds 19 reactions and 19 genes.
Reactions are grouped by the subsystem they have in other AGORA2 strains.

- 2-Octaprenyl-3-methyl-6-methoxy-1,4-benzoquinone + NADPH + O2 → H2O + NADP+ + 2-Octaprenyl-3-methyl-5-hydroxy-6-methoxy-1,4-benzoquinone in the cytoplasm. oxidoreductase (EC 1.14.13.-), encoded by 272620.3.708_16.peg. MetaNetX MNXR60025.
- S-Adenosyl-L-methionine + 2-Octaprenyl-3-methyl-5-hydroxy-6-methoxy-1,4-benzoquinone ⇌ S-Adenosyl-L-homocysteine + Ubiquinone-8 in the cytoplasm. 3-demethylubiquinone-9 3-o-methyltransferase (EC 2.1.1.64), encoded by 272620.3.259_11.peg or 272620.3.259_11.peg or 272620.3.2646_11.peg or 272620.3.2646_11.peg. MetaNetX MNXR85363.
- 2-Demethylmenaquinone 8 + S-Adenosyl-L-methionine ⇌ S-Adenosyl-L-homocysteine + H+ + Menaquinone 8 in the cytoplasm. S-adenosylmethione:2-demthylmenaquinone methyltransferase (menaquinone 8), encoded by 272620.3.4362.peg. MetaNetX MNXR68360.
- S-Adenosyl-L-methionine + Demethylphylloquinone ⇌ S-Adenosyl-L-homocysteine + H+ + phylloquinone in the cytoplasm. 2-heptaprenyl-1,4-naphthoquinone methyltransferase (EC 2.1.1.163) (EC 2.1.1.-), encoded by 272620.3.peg.4362. MetaNetX MNXR74897.
- chorismate → 4-hydroxybenzoate + Pyruvate in the cytoplasm. Chorismate pyruvate lyase (EC 4.1.3.40), encoded by 272620.3.4445_1.peg. MetaNetX MNXR1161.
- 4-hydroxybenzoate + all-trans-Octaprenyl diphosphate → 3-Octaprenyl-4-hydroxybenzoate + Diphosphate in the cytoplasm. Hydroxybenzoate octaprenyltransferase (EC 2.5.1.39), encoded by 272620.3.4446_4.peg. MetaNetX MNXR55621.
- 3-Octaprenyl-4-hydroxybenzoate + H+ → 2-Octaprenylphenol + CO2 in the cytoplasm. Octaprenyl-hydroxybenzoate decarboxylase (EC 4.1.1.-), encoded by 272620.3.1180_6.peg or 272620.3.4370_6.peg. MetaNetX MNXR3978.
- chorismate ⇌ Isochorismate in the cytoplasm. isochorismate synthase (EC 5.4.99.6), encoded by 272620.3.2671.peg. MetaNetX MNXR3070.
- 2-Oxoglutarate + H+ + Isochorismate → 2-Succinyl-5-enolpyruvyl-6-hydroxy-3-cyclohexene-1-carboxylate + CO2 in the cytoplasm. 2-succinyl-5-enolpyruvyl-6-hydroxy-3-cyclohexene-1-carboxylic-acid synthase (EC 2.2.1.9), encoded by 272620.3.2670.peg. MetaNetX MNXR57284.
- 2-Succinyl-5-enolpyruvyl-6-hydroxy-3-cyclohexene-1-carboxylate → 2-Succinyl-6-hydroxy-2,4-cyclohexadiene-1-carboxylate + Pyruvate in the cytoplasm. 2-succinyl-6-hydroxy-2,4-cyclohexadiene-1-carboxylate synthase (EC 4.2.99.20), encoded by 272620.3.2669.peg. MetaNetX MNXR57288.
- 2-Succinyl-6-hydroxy-2,4-cyclohexadiene-1-carboxylate → H2O + o-Succinylbenzoate in the cytoplasm. O-succinylbenzoate-CoA synthase (EC 4.2.1.-), encoded by 272620.3.2667.peg. MetaNetX MNXR4945.
- ATP + CoA + o-Succinylbenzoate → AMP + Diphosphate + O-Succinylbenzoyl-CoA in the cytoplasm. o-succinylbenzoate-CoA ligase (EC 6.2.1.26), encoded by 272620.3.2666.peg. MetaNetX MNXR4944.
- O-Succinylbenzoyl-CoA → CoA + 1,4-Dihydroxy-2-naphthoate in the cytoplasm. naphthoate synthase (EC 4.1.3.36), encoded by 272620.3.2668.peg. MetaNetX MNXR3857.
- 1,4-Dihydroxy-2-naphthoate + Phytyl diphosphate ⇌ CO2 + Demethylphylloquinone + H+ + Diphosphate in the cytoplasm. 1,4-dihydroxy-2-naphthoate octaprenyltransferase (EC 2.5.1.74), encoded by 272620.3.peg.4267. MetaNetX MNXR74896.
- 1,4-Dihydroxy-2-naphthoate + all-trans-Octaprenyl diphosphate → 2-Demethylmenaquinone 8 + CO2 + H+ + Diphosphate in the cytoplasm. 1,4-dihydroxy-2-naphthoate octaprenyltransferase, encoded by 272620.3.4267.peg.
- 1,4-Dihydroxy-2-naphthoate + H+ + all-trans-Octaprenyl diphosphate → 2-Demethylmenaquinol 8 + CO2 + Diphosphate in the cytoplasm. 1,4-dihydroxy-2-naphthoate octaprenyltransferase (EC 2.5.1.74), encoded by 272620.3.peg.4267. MetaNetX MNXR55224.
- 1,4-Dihydroxy-2-naphthoyl-CoA + H2O → CoA + 1,4-Dihydroxy-2-naphthoate + H+ in the cytoplasm. 1,4-dihydroxy-2-naphthoyl-CoA hydrolase, encoded by 272620.3.2170.peg.
- 2-Octaprenyl-6-hydroxyphenol + S-Adenosyl-L-methionine → 2-Octaprenyl-6-methoxyphenol + S-Adenosyl-L-homocysteine + H+ in the cytoplasm. 2-octaprenyl-6-hydroxyphenol methylase (EC 2.1.1.222, 2.1.1.64), encoded by 272620.3.259_11.peg or 272620.3.259_11.peg or 272620.3.2646_11.peg or 272620.3.2646_11.peg. MetaNetX MNXR3953.
- 2-Octaprenyl-6-methoxyphenol + O2 → 2-Octaprenyl-6-methoxy-1,4-benzoquinone + H2O in the cytoplasm. 2-octaprenyl-6-methoxyphenol hydroxylase (EC 1.14.13.-), encoded by 272620.3.3348.peg. MetaNetX MNXR80794.